Pathway: Biosynthesis of cofactors - Halococcus dombrowskii
KEGG pathway hdo01240
Organism: Halococcus dombrowskii (Prokaryotes > Archaea > Methanobacteriota > Halococcus)
Derived from the reference map by orthology, which does not show that the pathway is active here.
Class: Pathway map

[Coenzyme A biosynthesis, archaea, 2-oxoisovalerate => 4-phosphopantoate => CoA (module M00914, complete in this genome)]
Step 1: 3-Methyl-2-oxobutanoic acid => 2-Dehydropantoate. 5,10-Methylenetetrahydrofolate + 3-Methyl-2-oxobutanoic acid + H2O <=> Tetrahydrofolate + 2-Dehydropantoate (R01226, EC 2.1.2.11). Catalysed by 3-methyl-2-oxobutanoate hydroxymethyltransferase: panB (MUK72_05930).
Step 2: 2-Dehydropantoate => (R)-Pantoate. (R)-Pantoate + NADP+ <=> 2-Dehydropantoate + NADPH + H+ (R02472, EC 1.1.1.169). Catalysed by 2-dehydropantoate 2-reductase: MUK72_01820.
Step 3: (R)-Pantoate => (R)-4-Phosphopantoate. ATP + (R)-Pantoate <=> ADP + (R)-4-Phosphopantoate (R09378, EC 2.7.1.169). Catalysed by pantoate kinase: MUK72_05220, MUK72_09455.
Step 4: (R)-4-Phosphopantoate => D-4'-Phosphopantothenate. ATP + (R)-4-Phosphopantoate + beta-Alanine <=> AMP + Diphosphate + D-4'-Phosphopantothenate (R09379, EC 6.3.2.36). Catalysed by 4-phosphopantoate---beta-alanine ligase: MUK72_05225.
Step 5: D-4'-Phosphopantothenate => (R)-4'-Phosphopantothenoyl-L-cysteine. CTP + D-4'-Phosphopantothenate + L-Cysteine <=> CMP + Diphosphate + (R)-4'-Phosphopantothenoyl-L-cysteine (R04231, EC 6.3.2.5). Catalysed by phosphopantothenoylcysteine decarboxylase / phosphopantothenate---cysteine ligase: coaBC (MUK72_08130).
Step 6: (R)-4'-Phosphopantothenoyl-L-cysteine => Pantetheine 4'-phosphate. (R)-4'-Phosphopantothenoyl-L-cysteine <=> Pantetheine 4'-phosphate + CO2 (R03269, EC 4.1.1.36). Catalysed by phosphopantothenoylcysteine decarboxylase / phosphopantothenate---cysteine ligase: coaBC.
Step 7: Pantetheine 4'-phosphate => Dephospho-CoA. ATP + Pantetheine 4'-phosphate <=> Diphosphate + Dephospho-CoA (R03035, EC 2.7.7.3). Catalysed by pantetheine-phosphate adenylyltransferase: MUK72_12205.
Step 8: Dephospho-CoA => CoA. GTP + Dephospho-CoA <=> GDP + CoA (R12608, EC 2.7.1.237). Catalysed by GTP-dependent dephospho-CoA kinase: MUK72_04610.

[De novo pyrimidine biosynthesis, glutamine (+ PRPP) => UMP (module M00051, complete in this genome)]
Step 1: L-Glutamine => Carbamoyl phosphate. 2 ATP + L-Glutamine + HCO3- + H2O <=> 2 ADP + Orthophosphate + L-Glutamate + Carbamoyl phosphate (R00575, EC 6.3.5.5). Catalysed by carbamoyl-phosphate synthase large subunit: carB (MUK72_08250); carbamoyl-phosphate synthase small subunit: carA (MUK72_08240).
Step 2: Carbamoyl phosphate => N-Carbamoyl-L-aspartate. Carbamoyl phosphate + L-Aspartate <=> Orthophosphate + N-Carbamoyl-L-aspartate (R01397, EC 2.1.3.2). Catalysed by aspartate carbamoyltransferase catalytic subunit: pyrB (MUK72_11355); aspartate carbamoyltransferase regulatory subunit: pyrI (MUK72_11360).
Step 3: N-Carbamoyl-L-aspartate => (S)-Dihydroorotate. (S)-Dihydroorotate + H2O <=> N-Carbamoyl-L-aspartate (R01993, EC 3.5.2.3). Catalysed by dihydroorotase: MUK72_00955.
Step 4: (S)-Dihydroorotate => Orotate. (S)-Dihydroorotate + Quinone <=> Orotate + Hydroquinone (R01868, EC 1.3.5.2). Catalysed by dihydroorotate dehydrogenase: MUK72_01145.
Step 5: Orotate + 5-Phospho-alpha-D-ribose 1-diphosphate => Orotidine 5'-phosphate. Orotidine 5'-phosphate + Diphosphate <=> Orotate + 5-Phospho-alpha-D-ribose 1-diphosphate (R01870, EC 2.4.2.10). Catalysed by orotate phosphoribosyltransferase: pyrE (MUK72_04820).
Step 6: Orotidine 5'-phosphate => UMP. Orotidine 5'-phosphate <=> UMP + CO2 (R00965, EC 4.1.1.23). Catalysed by orotidine-5'-phosphate decarboxylase: pyrF (MUK72_08730).

[F420 biosynthesis, archaea (module M00378, complete in this genome)]
Step 1: 5-Amino-6-(1-D-ribitylamino)uracil => 5-Amino-5-(4-hydroxybenzyl)-6-(D-ribitylimino)-5,6-dihydrouracil. 5-Amino-6-(1-D-ribitylamino)uracil + L-Tyrosine + S-Adenosyl-L-methionine <=> 5-Amino-5-(4-hydroxybenzyl)-6-(D-ribitylimino)-5,6-dihydrouracil + Iminoglycine + L-Methionine + 5'-Deoxyadenosine (R12161, EC 2.5.1.147). Catalysed by 5-amino-6-(D-ribitylamino)uracil---L-tyrosine 4-hydroxyphenyl transferase: cofH (MUK72_01425).
Step 2: 5-Amino-5-(4-hydroxybenzyl)-6-(D-ribitylimino)-5,6-dihydrouracil => 7,8-Didemethyl-8-hydroxy-5-deazariboflavin. 5-Amino-5-(4-hydroxybenzyl)-6-(D-ribitylimino)-5,6-dihydrouracil + S-Adenosyl-L-methionine <=> 7,8-Didemethyl-8-hydroxy-5-deazariboflavin + Ammonia + L-Methionine + 5'-Deoxyadenosine (R12162, EC 4.3.1.32). Catalysed by 7,8-didemethyl-8-hydroxy-5-deazariboflavin synthase: cofG (MUK72_01415).
Step 3: New starting compound: (2S)-2-Phospholactate => (2S)-Lactyl-2-diphospho-5'-guanosine. (2S)-2-Phospholactate + GTP <=> (2S)-Lactyl-2-diphospho-5'-guanosine + Diphosphate (R09397, EC 2.7.7.68). Catalysed by 2-phospho-L-lactate/phosphoenolpyruvate guanylyltransferase: cofC (MUK72_01410).
Step 4: (2S)-Lactyl-2-diphospho-5'-guanosine + 7,8-Didemethyl-8-hydroxy-5-deazariboflavin => Coenzyme F420-0. 7,8-Didemethyl-8-hydroxy-5-deazariboflavin + (2S)-Lactyl-2-diphospho-5'-guanosine <=> Coenzyme F420-0 + GMP (R09398, EC 2.7.8.28). Catalysed by LPPG:FO 2-phospho-L-lactate transferase: cofD (MUK72_11245).
Step 5: Coenzyme F420-0 => Coenzyme F420-1. Coenzyme F420-0 + GTP + L-Glutamate <=> Coenzyme F420-1 + GDP + Orthophosphate (R09399, EC 6.3.2.31). Catalysed by coenzyme F420-0:L-glutamate ligase / coenzyme F420-1:gamma-L-glutamate ligase: MUK72_11300.
Step 6: Coenzyme F420-1 => Coenzyme F420. Coenzyme F420-1 + GTP + L-Glutamate <=> Coenzyme F420 + GDP + Orthophosphate (R09400, EC 6.3.2.34). Catalysed by coenzyme F420-0:L-glutamate ligase / coenzyme F420-1:gamma-L-glutamate ligase: MUK72_11300.

[Pyrimidine ribonucleotide biosynthesis, UMP => UDP/UTP,CDP/CTP (module M00052, complete in this genome)]
Step 1: UMP <=> UDP. ATP + UMP <=> ADP + UDP (R00158, EC 2.7.4.22). Catalysed by uridylate kinase: pyrH (MUK72_00585).
Step 2: UDP <=> UTP. ATP + UDP <=> ADP + UTP (R00156, EC 2.7.4.6). Catalysed by nucleoside-diphosphate kinase: ndk (MUK72_11640).
Step 3: UTP => CTP. ATP + UTP + Ammonia <=> ADP + Orthophosphate + CTP (R00571, EC 6.3.4.2). Catalysed by CTP synthase: MUK72_00835. Alternatively: ATP + UTP + L-Glutamine + H2O <=> ADP + Orthophosphate + CTP + L-Glutamate (R00573, EC 6.3.4.2). Catalysed by CTP synthase: MUK72_00835.
Step 4: CTP <=> CDP. ATP + CDP <=> ADP + CTP (R00570, EC 2.7.4.6). Catalysed by nucleoside-diphosphate kinase: ndk.

[Molybdenum cofactor biosynthesis, GTP => molybdenum cofactor (module M00880, complete in this genome)]
Step 1: GTP => (8S)-3',8-Cyclo-7,8-dihydroguanosine 5'-triphosphate. GTP + S-Adenosyl-L-methionine + Reduced acceptor <=> (8S)-3',8-Cyclo-7,8-dihydroguanosine 5'-triphosphate + 5'-Deoxyadenosine + L-Methionine + Acceptor (R09394, EC 4.1.99.22). Catalysed by GTP 3',8-cyclase: moaA (MUK72_10925).
Step 2: (8S)-3',8-Cyclo-7,8-dihydroguanosine 5'-triphosphate => Precursor Z. (8S)-3',8-Cyclo-7,8-dihydroguanosine 5'-triphosphate + H2O <=> Precursor Z + Diphosphate (R11372, EC 4.6.1.17). Catalysed by cyclic pyranopterin monophosphate synthase: moaC (MUK72_11435).
Step 3: Precursor Z => Molybdopterin. Precursor Z + 2 Thiocarboxy-[sulfur-carrier protein] <=> Molybdopterin + 2 Sulfur-carrier protein (R09395, EC 2.8.1.12). Catalysed by molybdopterin synthase catalytic subunit: MUK72_00580.
Step 4: Molybdopterin => Adenylated molybdopterin. ATP + Molybdopterin <=> Diphosphate + Adenylated molybdopterin (R09726, EC 2.7.7.75). Catalysed by molybdopterin adenylyltransferase: MUK72_00885.
Step 5: Adenylated molybdopterin => Molybdoenzyme molybdenum cofactor. Adenylated molybdopterin + Molybdate <=> Molybdoenzyme molybdenum cofactor + AMP + H2O (R09735, EC 2.10.1.1). Catalysed by molybdopterin molybdotransferase: MUK72_00740, MUK72_00745.

[Biotin biosynthesis, BioU pathway, pimeloyl-ACP/CoA => biotin (module M00950, complete in this genome)]
Step 1: Pimeloyl-[acyl-carrier protein] => 8-Amino-7-oxononanoate. Pimeloyl-[acyl-carrier protein] + L-Alanine <=> 8-Amino-7-oxononanoate + Acyl-carrier protein + CO2 (R10124, EC 2.3.1.47). Catalysed by 8-amino-7-oxononanoate synthase: MUK72_10450.
Step 2: New starting compound: Pimeloyl-CoA => 8-Amino-7-oxononanoate. Pimeloyl-CoA + L-Alanine <=> 8-Amino-7-oxononanoate + CoA + CO2 (R03210, EC 2.3.1.47). Catalysed by 8-amino-7-oxononanoate synthase: MUK72_10450.
Step 3: 8-Amino-7-oxononanoate => 8-Amino-7-(carboxyamino)nonanoate. 8-Amino-7-oxononanoate + Protein lysine + CO2 <=> 8-Amino-7-(carboxyamino)nonanoate + [Protein]-(S)-2-amino-6-oxohexanoate (R12935, EC 2.6.1.121). Catalysed by 8-amino-7-oxononanoate carboxylating dehydrogenase: MUK72_10445.
Step 4: 8-Amino-7-(carboxyamino)nonanoate => Dethiobiotin. 8-Amino-7-(carboxyamino)nonanoate + ATP <=> Dethiobiotin + ADP + Orthophosphate (R12934, EC 6.3.3.3). Catalysed by dethiobiotin synthetase: bioD (MUK72_10455).
Step 5: Dethiobiotin => Biotin. Dethiobiotin + Sulfur donor + 2 S-Adenosyl-L-methionine + 2 e- + 2 H+ <=> Biotin + 2 L-Methionine + 2 5'-Deoxyadenosine (R01078, EC 2.8.1.6). Catalysed by biotin synthase: bioB (MUK72_10440).

[Thiamine biosynthesis, archaea, AIR (+ NAD+) => TMP/TPP (module M00896, complete in this genome)]
Step 1: Glycine + NAD+ => ADP-5-ethyl-4-methylthiazole-2-carboxylate. NAD+ + Glycine + Hydrogen sulfide <=> Nicotinamide + ADP-5-ethyl-4-methylthiazole-2-carboxylate + 3 H2O (R12026, EC 2.4.2.59). Catalysed by sulfide-dependent adenosine diphosphate thiazole synthase: MUK72_07875.
Step 2: ADP-5-ethyl-4-methylthiazole-2-carboxylate => 2-(2-Carboxy-4-methylthiazol-5-yl)ethyl phosphate. Reaction R10711. No gene is listed for this step.
Step 3: New starting compound: Aminoimidazole ribotide => 4-Amino-2-methyl-5-(phosphooxymethyl)pyrimidine. Aminoimidazole ribotide + S-Adenosyl-L-methionine <=> 4-Amino-2-methyl-5-(phosphooxymethyl)pyrimidine + 5'-Deoxyadenosine + L-Methionine + Formate + CO (R03472, EC 4.1.99.17). Catalysed by phosphomethylpyrimidine synthase: thiC (MUK72_09845).
Step 4: 4-Amino-2-methyl-5-(phosphooxymethyl)pyrimidine => 4-Amino-5-hydroxymethyl-2-methylpyrimidine diphosphate. ATP + 4-Amino-2-methyl-5-(phosphooxymethyl)pyrimidine <=> ADP + 4-Amino-5-hydroxymethyl-2-methylpyrimidine diphosphate (R04509, EC 2.7.4.7). Catalysed by hydroxymethylpyrimidine kinase / phosphomethylpyrimidine kinase / thiamine-phosphate diphosphorylase: thiD (MUK72_07985).
Step 5: 4-Amino-5-hydroxymethyl-2-methylpyrimidine diphosphate + 2-(2-Carboxy-4-methylthiazol-5-yl)ethyl phosphate => Thiamin monophosphate. 4-Amino-5-hydroxymethyl-2-methylpyrimidine diphosphate + 2-(2-Carboxy-4-methylthiazol-5-yl)ethyl phosphate <=> Thiamin monophosphate + Diphosphate + CO2 (R10712, EC 2.5.1.3). Catalysed by thiamine-phosphate pyrophosphorylase: thiE (MUK72_07885); hydroxymethylpyrimidine kinase / phosphomethylpyrimidine kinase / thiamine-phosphate diphosphorylase: thiD.
Step 6: Thiamin monophosphate => Thiamin diphosphate. ATP + Thiamin monophosphate <=> ADP + Thiamin diphosphate (R00617, EC 2.7.4.16). Catalysed by thiamine-monophosphate kinase: thiL (MUK72_03760).

[Adenine ribonucleotide biosynthesis, IMP => ADP,ATP (module M00049, complete in this genome)]
Step 1: IMP => N6-(1,2-Dicarboxyethyl)-AMP. GTP + IMP + L-Aspartate <=> GDP + Orthophosphate + N6-(1,2-Dicarboxyethyl)-AMP (R01135, EC 6.3.4.4). Catalysed by adenylosuccinate synthase: MUK72_12855.
Step 2: N6-(1,2-Dicarboxyethyl)-AMP => AMP. N6-(1,2-Dicarboxyethyl)-AMP <=> Fumarate + AMP (R01083, EC 4.3.2.2). Catalysed by adenylosuccinate lyase: purB (MUK72_09710).
Step 3: AMP => ADP. ATP + AMP <=> 2 ADP (R00127, EC 2.7.4.3). Catalysed by adenylate kinase: MUK72_08295; adenylate kinase: MUK72_07275.
Step 4: ADP => ATP. ATP + NDP <=> ADP + Nucleoside triphosphate (R00331, EC 2.7.4.6). Catalysed by nucleoside-diphosphate kinase: ndk.

[C1-unit interconversion, prokaryotes (module M00140, complete in this genome)]
Step 1: Tetrahydrofolate => 5,10-Methylenetetrahydrofolate. 5,10-Methylenetetrahydrofolate + Glycine + H2O <=> Tetrahydrofolate + L-Serine (R00945, EC 2.1.2.1). Catalysed by glycine hydroxymethyltransferase: MUK72_08595.
Step 2: 5,10-Methylenetetrahydrofolate <=> 5,10-Methenyltetrahydrofolate. 5,10-Methylenetetrahydrofolate + NADP+ <=> 5,10-Methenyltetrahydrofolate + NADPH (R01220, EC 1.5.1.5). Catalysed by methylenetetrahydrofolate dehydrogenase (NADP+) / methenyltetrahydrofolate cyclohydrolase: MUK72_08585.
Step 3: 5,10-Methenyltetrahydrofolate <=> 10-Formyltetrahydrofolate. 5,10-Methenyltetrahydrofolate + H2O <=> 10-Formyltetrahydrofolate + H+ (R01655, EC 3.5.4.9). Catalysed by methylenetetrahydrofolate dehydrogenase (NADP+) / methenyltetrahydrofolate cyclohydrolase: MUK72_08585.
Step 4: 10-Formyltetrahydrofolate => Tetrahydrofolate. Tetrahydrofolate + Formate + ATP <=> ADP + Orthophosphate + 10-Formyltetrahydrofolate (R00943, EC 6.3.4.3). Catalysed by formate--tetrahydrofolate ligase: MUK72_06305.

[Heme biosynthesis, archaea, siroheme => heme (module M00847, complete in this genome)]
Step 1: Siroheme => 12,18-Didecarboxysiroheme. Siroheme <=> 12,18-Didecarboxysiroheme + 2 CO2 (R12000, EC 4.1.1.111). Catalysed by siroheme decarboxylase: MUK72_01580, MUK72_12560.
Step 2: 12,18-Didecarboxysiroheme <=> Fe-coproporphyrin III (R12001). Catalysed by Fe-coproporphyrin III synthase: MUK72_03120.
Step 3: Fe-coproporphyrin III => Heme. Fe-coproporphyrin III + 2 S-Adenosyl-L-methionine <=> Heme + 2 CO2 + 2 5'-Deoxyadenosine + 2 L-Methionine (R12002, EC 1.3.98.6). Catalysed by AdoMet-dependent heme synthase: MUK72_03110. Alternatively: Fe-coproporphyrin III + 2 Hydrogen peroxide <=> Heme + 2 CO2 + 4 H2O (R11522, EC 1.3.98.5). Catalysed by hydrogen peroxide-dependent heme synthase: MUK72_00650.

[Cobalamin biosynthesis, anaerobic, uroporphyrinogen III => sirohydrochlorin => cobyrinate a,c-diamide (module M00924, partly present)]
Step 1: Uroporphyrinogen III => Precorrin 2. 2 S-Adenosyl-L-methionine + Uroporphyrinogen III <=> 2 S-Adenosyl-L-homocysteine + Precorrin 2 (R03194, EC 2.1.1.107). Catalysed by uroporphyrin-III C-methyltransferase: cobA (MUK72_04845).
Step 2: Precorrin 2 => Sirohydrochlorin. Precorrin 2 + NAD+ <=> Sirohydrochlorin + NADH + H+ (R03947, EC 1.3.1.76). Catalysed by precorrin-2 dehydrogenase: MUK72_12565.
Step 3: Sirohydrochlorin => Cobalt-sirohydrochlorin. Sirohydrochlorin + Cobalt ion <=> Cobalt-sirohydrochlorin + 2 H+ (R05807, EC 4.99.1.3). Catalysed by sirohydrochlorin cobaltochelatase: MUK72_12830, MUK72_18245.
Step 4: Cobalt-sirohydrochlorin => Cobalt-factor III. Cobalt-sirohydrochlorin + S-Adenosyl-L-methionine <=> Cobalt-factor III + S-Adenosyl-L-homocysteine (R05808, EC 2.1.1.151). Catalysed by precorrin-2/cobalt-factor-2 C20-methyltransferase: MUK72_18280.
Step 5: Cobalt-factor III => Cobalt-precorrin 4. S-Adenosyl-L-methionine + Cobalt-factor III + Reduced acceptor <=> S-Adenosyl-L-homocysteine + Cobalt-precorrin 4 + Acceptor (R11580, EC 2.1.1.272). Catalysed by precorrin-3B C17-methyltransferase / cobalt-factor III methyltransferase: cobJ (MUK72_18260), MUK72_18265.
Step 6: Cobalt-precorrin 4 => Cobalt-precorrin 5A. Cobalt-precorrin 4 + S-Adenosyl-L-methionine <=> Cobalt-precorrin 5A + S-Adenosyl-L-homocysteine (R05810, EC 2.1.1.271). Catalysed by precorrin-4/cobalt-precorrin-4 C11-methyltransferase: MUK72_18275.
Step 7: Cobalt-precorrin 5A => Cobalt-precorrin 5B. Cobalt-precorrin 5A + H2O <=> Cobalt-precorrin 5B + Acetaldehyde (R07772, EC 3.7.1.12). Catalysed by cobalt-precorrin 5A hydrolase: cbiG (MUK72_18270).
Step 8: Cobalt-precorrin 5B => Cobalt-precorrin 6. Reaction R07773. No gene is listed for this step.
Step 9: Cobalt-precorrin 6 => Cobalt-dihydro-precorrin 6. Reaction R05812. No gene is listed for this step.
Step 10: Cobalt-dihydro-precorrin 6 => Cobalt-precorrin 7. Cobalt-dihydro-precorrin 6 + S-Adenosyl-L-methionine <=> Cobalt-precorrin 7 + S-Adenosyl-L-homocysteine + CO2 (R07774, EC 2.1.1.196). Catalysed by cobalt-precorrin-6B (C15)-methyltransferase: cbiT (MUK72_18285).
Step 11: Cobalt-precorrin 7 => Cobalt-precorrin 8. Cobalt-precorrin 7 + S-Adenosyl-L-methionine <=> Cobalt-precorrin 8 + S-Adenosyl-L-homocysteine (R07775, EC 2.1.1.289). Catalysed by cobalt-precorrin-7 (C5)-methyltransferase: MUK72_18195.
Step 12: Cobalt-precorrin 8 <=> Cobyrinate (R05814, EC 5.4.99.60). Catalysed by precorrin-8X/cobalt-precorrin-8 methylmutase: MUK72_18200.
Step 13: Cobyrinate => Cob(II)yrinate a,c diamide. Cobyrinate + 2 L-Glutamine + 2 ATP + 2 H2O <=> Cob(II)yrinate a,c diamide + 2 L-Glutamate + 2 ADP + 2 Orthophosphate (R05815, EC 6.3.5.11). Catalysed by cobyrinic acid a,c-diamide synthase: MUK72_18180.

[Menaquinone biosynthesis, chorismate (+ polyprenyl-PP) => menaquinol (module M00116, partly present)]
Step 1: Chorismate <=> Isochorismate (R01717, EC 5.4.4.2). Catalysed by menaquinone-specific isochorismate synthase: MUK72_13170.
Step 2: Isochorismate => 2-Succinyl-5-enolpyruvyl-6-hydroxy-3-cyclohexene-1-carboxylate. Isochorismate + 2-Oxoglutarate <=> 2-Succinyl-5-enolpyruvyl-6-hydroxy-3-cyclohexene-1-carboxylate + CO2 (R08165, EC 2.2.1.9). Catalysed by 2-succinyl-5-enolpyruvyl-6-hydroxy-3-cyclohexene-1-carboxylate synthase: menD (MUK72_13165).
Step 3: 2-Succinyl-5-enolpyruvyl-6-hydroxy-3-cyclohexene-1-carboxylate => (1R,6R)-6-Hydroxy-2-succinylcyclohexa-2,4-diene-1-carboxylate. Reaction R08166. No gene is listed for this step.
Step 4: (1R,6R)-6-Hydroxy-2-succinylcyclohexa-2,4-diene-1-carboxylate => 2-Succinylbenzoate. 2-Succinylbenzoate + H2O <=> (1R,6R)-6-Hydroxy-2-succinylcyclohexa-2,4-diene-1-carboxylate (R04031, EC 4.2.1.113). Catalysed by o-succinylbenzoate synthase: menC (MUK72_07670).
Step 5: 2-Succinylbenzoate => 2-Succinylbenzoyl-CoA. ATP + 2-Succinylbenzoate + CoA <=> AMP + Diphosphate + 2-Succinylbenzoyl-CoA (R04030, EC 6.2.1.26). Catalysed by o-succinylbenzoate---CoA ligase: menE (MUK72_07665).
Step 6: 2-Succinylbenzoyl-CoA => 1,4-Dihydroxy-2-naphthoyl-CoA. 2-Succinylbenzoyl-CoA <=> 1,4-Dihydroxy-2-naphthoyl-CoA + H2O (R07263, EC 4.1.3.36). Catalysed by naphthoate synthase: MUK72_13140.
Step 7: 1,4-Dihydroxy-2-naphthoyl-CoA => 1,4-Dihydroxy-2-naphthoate. 1,4-Dihydroxy-2-naphthoyl-CoA + H2O <=> 1,4-Dihydroxy-2-naphthoate + CoA (R07262, EC 3.1.2.28). Catalysed by 1,4-dihydroxy-2-naphthoyl-CoA hydrolase: MUK72_17335.
Step 8: 1,4-Dihydroxy-2-naphthoate + all-trans-Polyprenyl diphosphate => Demethylmenaquinol. all-trans-Polyprenyl diphosphate + 1,4-Dihydroxy-2-naphthoate <=> Demethylmenaquinol + Diphosphate + CO2 (R10757, EC 2.5.1.74). Catalysed by 1,4-dihydroxy-2-naphthoate polyprenyltransferase: MUK72_07675.
Step 9: Demethylmenaquinol => Menaquinol. Reaction R09736. No gene is listed for this step.

[Siroheme biosynthesis, glutamyl-tRNA => siroheme (module M00846, partly present)]
Step 1: L-Glutamyl-tRNA(Glu) => (S)-4-Amino-5-oxopentanoate. L-Glutamyl-tRNA(Glu) + NADPH + H+ <=> (S)-4-Amino-5-oxopentanoate + tRNA(Glu) + NADP+ (R04109, EC 1.2.1.70). Catalysed by glutamyl-tRNA reductase: hemA (MUK72_12570).
Step 2: (S)-4-Amino-5-oxopentanoate => 5-Aminolevulinate. 5-Aminolevulinate <=> (S)-4-Amino-5-oxopentanoate (R02272, EC 5.4.3.8). Catalysed by glutamate-1-semialdehyde 2,1-aminomutase: MUK72_04945.
Step 3: 5-Aminolevulinate => Porphobilinogen. 2 5-Aminolevulinate <=> Porphobilinogen + 2 H2O (R00036, EC 4.2.1.24). Catalysed by porphobilinogen synthase: hemB (MUK72_03710).
Step 4: Porphobilinogen => Hydroxymethylbilane. 4 Porphobilinogen + H2O <=> Hydroxymethylbilane + 4 Ammonia (R00084, EC 2.5.1.61). Catalysed by hydroxymethylbilane synthase: hemC (MUK72_04840).
Step 5: Hydroxymethylbilane => Uroporphyrinogen III. Hydroxymethylbilane <=> Uroporphyrinogen III + H2O (R03165, EC 4.2.1.75). Catalysed by uroporphyrinogen-III synthase: MUK72_04850.
Step 6: Uroporphyrinogen III => Precorrin 2. Reaction R03194 (cobA), as in step 1 of module M00924.
Step 7: Precorrin 2 => Sirohydrochlorin. Reaction R03947 (MUK72_12565), as in step 2 of module M00924.
Step 8: Sirohydrochlorin => Siroheme. Reaction R02864. No gene is listed for this step.

[Cobalamin biosynthesis, aerobic, uroporphyrinogen III => precorrin 2 => cobyrinate a,c-diamide (module M00925, partly present)]
Step 1: Uroporphyrinogen III => Precorrin 2. Reaction R03194 (cobA), as in step 1 of module M00924.
Step 2: Precorrin 2 => Precorrin 3A. S-Adenosyl-L-methionine + Precorrin 2 <=> S-Adenosyl-L-homocysteine + Precorrin 3A + H+ (R03948, EC 2.1.1.130). Catalysed by precorrin-2/cobalt-factor-2 C20-methyltransferase: MUK72_18280.
Step 3: Precorrin 3A => Precorrin 3B. Reaction R05217. No gene is listed for this step.
Step 4: Precorrin 3B => Precorrin 4. S-Adenosyl-L-methionine + Precorrin 3B <=> S-Adenosyl-L-homocysteine + Precorrin 4 (R05180, EC 2.1.1.131). Catalysed by precorrin-3B C17-methyltransferase / cobalt-factor III methyltransferase: cobJ, MUK72_18265.
Step 5: Precorrin 4 => Precorrin 5. S-Adenosyl-L-methionine + Precorrin 4 <=> S-Adenosyl-L-homocysteine + Precorrin 5 (R05181, EC 2.1.1.133). Catalysed by precorrin-4/cobalt-precorrin-4 C11-methyltransferase: MUK72_18275.
Step 6: Precorrin 5 => Precorrin 6X. Reaction R05219. No gene is listed for this step.
Step 7: Precorrin 6X => Precorrin 6Y. Reaction R05150. No gene is listed for this step.
Step 8: Precorrin 6Y => Precorrin 8X. Reaction R05149. No gene is listed for this step.
Step 9: Precorrin 8X <=> Hydrogenobyrinate (R05177, EC 5.4.99.61). Catalysed by precorrin-8X/cobalt-precorrin-8 methylmutase: MUK72_18200.
Step 10: Hydrogenobyrinate => Hydrogenobyrinate a,c diamide. Hydrogenobyrinate + 2 L-Glutamine + 2 ATP + 2 H2O <=> Hydrogenobyrinate a,c diamide + 2 Orthophosphate + 2 L-Glutamate + 2 ADP (R05224, EC 6.3.5.9). Catalysed by cobyrinic acid a,c-diamide synthase: MUK72_18180.
Step 11: Hydrogenobyrinate a,c diamide => Cob(II)yrinate a,c diamide. Hydrogenobyrinate a,c diamide + Cobalt ion + ATP + H2O <=> Cob(II)yrinate a,c diamide + Orthophosphate + ADP + H+ (R05227, EC 6.6.1.2). Catalysed by cobaltochelatase CobN: cobN (MUK72_18205); cobaltochelatase CobS: MUK72_15290.

[Cobalamin biosynthesis, cobyrinate a,c-diamide => cobalamin (module M00122, partly present)]
Step 1: Cob(II)yrinate a,c diamide => Adenosyl cobyrinate a,c diamide. 2 ATP + 2 Cob(II)yrinate a,c diamide + [Reduced NADPH---hemoprotein reductase] <=> 2 Triphosphate + 2 Adenosyl cobyrinate a,c diamide + [Oxidized NADPH---hemoprotein reductase] (R12184, EC 2.5.1.17). Catalysed by cob(I)alamin adenosyltransferase: MUK72_09850; cob(I)alamin adenosyltransferase: MUK72_06645, MUK72_18175.
Step 2: Adenosyl cobyrinate a,c diamide => Adenosyl cobyrinate hexaamide. Adenosyl cobyrinate a,c diamide + 4 L-Glutamine + 4 ATP + 4 H2O <=> Adenosyl cobyrinate hexaamide + 4 L-Glutamate + 4 Orthophosphate + 4 ADP (R05225, EC 6.3.5.10). Catalysed by adenosylcobyric acid synthase: MUK72_18170.
Step 3: Adenosyl cobyrinate hexaamide => Adenosyl cobinamide. ATP + Adenosyl cobyrinate hexaamide + (R)-1-Aminopropan-2-ol <=> ADP + Orthophosphate + Adenosyl cobinamide (R07302, EC 6.3.1.10). Catalysed by adenosylcobinamide-phosphate synthase: cbiB (MUK72_06620).
Step 4: Adenosyl cobinamide => Adenosyl cobinamide phosphate. Reaction R05221 or R06558. No gene is listed for this step.
Alternative to steps 3-4: Adenosyl cobyrinate hexaamide => Adenosyl cobinamide phosphate. Adenosyl cobyrinate hexaamide + D-1-Aminopropan-2-ol O-phosphate + ATP <=> Adenosyl cobinamide phosphate + ADP + Orthophosphate (R06529, EC 6.3.1.10). Catalysed by adenosylcobinamide-phosphate synthase: cbiB.
Step 5: Adenosyl cobinamide phosphate => Adenosine-GDP-cobinamide. Reaction R05222. No gene is listed for this step.
Step 6: New starting compound: Dimethylbenzimidazole => N1-(5-Phospho-alpha-D-ribosyl)-5,6-dimethylbenzimidazole. Reaction R04148. No gene is listed for this step.
Step 7: N1-(5-Phospho-alpha-D-ribosyl)-5,6-dimethylbenzimidazole => alpha-Ribazole. Reaction R04594. No gene is listed for this step.
Step 8: Adenosine-GDP-cobinamide + alpha-Ribazole => Cobamide coenzyme. Cobamide coenzyme + GMP <=> Adenosine-GDP-cobinamide + alpha-Ribazole (R05223, EC 2.7.8.26). Catalysed by adenosylcobinamide-GDP ribazoletransferase: cobS (MUK72_06625).

[Riboflavin biosynthesis, fungi, GTP => riboflavin/FMN/FAD (module M00911, partly present)]
Step 1: GTP => 2,5-Diamino-6-(5-phospho-D-ribosylamino)pyrimidin-4(3H)-one. Reaction R00425. No gene is listed for this step.
Step 2: 2,5-Diamino-6-(5-phospho-D-ribosylamino)pyrimidin-4(3H)-one => 2,5-Diamino-6-(5-phospho-D-ribitylamino)pyrimidin-4(3H)-one. 2,5-Diamino-6-(5-phospho-D-ribosylamino)pyrimidin-4(3H)-one + NADH + H+ <=> 2,5-Diamino-6-(5-phospho-D-ribitylamino)pyrimidin-4(3H)-one + NAD+ (R09375, EC 1.1.1.302). Catalysed by 2,5-diamino-6-(ribosylamino)-4(3H)-pyrimidinone 5'-phosphate reductase: MUK72_11500. Alternatively: 2,5-Diamino-6-(5-phospho-D-ribosylamino)pyrimidin-4(3H)-one + NADPH + H+ <=> 2,5-Diamino-6-(5-phospho-D-ribitylamino)pyrimidin-4(3H)-one + NADP+ (R09376, EC 1.1.1.302). Catalysed by 2,5-diamino-6-(ribosylamino)-4(3H)-pyrimidinone 5'-phosphate reductase: MUK72_11500.
Step 3: 2,5-Diamino-6-(5-phospho-D-ribitylamino)pyrimidin-4(3H)-one => 5-Amino-6-(5'-phospho-D-ribitylamino)uracil. Reaction R09377. No gene is listed for this step.
Step 4: 5-Amino-6-(5'-phospho-D-ribitylamino)uracil => 5-Amino-6-(1-D-ribitylamino)uracil. Reaction R07280. No gene is listed for this step.
Step 5: New starting compound: D-Ribulose 5-phosphate => L-3,4-Dihydroxybutan-2-one 4-phosphate. D-Ribulose 5-phosphate <=> L-3,4-Dihydroxybutan-2-one 4-phosphate + Formate (R07281, EC 4.1.99.12). Catalysed by 3,4-dihydroxy 2-butanone 4-phosphate synthase: ribB (MUK72_00760).
Step 6: 5-Amino-6-(1-D-ribitylamino)uracil + L-3,4-Dihydroxybutan-2-one 4-phosphate => 6,7-Dimethyl-8-(D-ribityl)lumazine. 5-Amino-6-(1-D-ribitylamino)uracil + L-3,4-Dihydroxybutan-2-one 4-phosphate <=> 6,7-Dimethyl-8-(D-ribityl)lumazine + 2 H2O + Orthophosphate (R04457, EC 2.5.1.78). Catalysed by 6,7-dimethyl-8-ribityllumazine synthase: ribH (MUK72_13425).
Step 7: 6,7-Dimethyl-8-(D-ribityl)lumazine => Riboflavin. 2 6,7-Dimethyl-8-(D-ribityl)lumazine <=> Riboflavin + 5-Amino-6-(1-D-ribitylamino)uracil (R00066, EC 2.5.1.9). Catalysed by riboflavin synthase: MUK72_05890.
Step 8: Riboflavin => FMN. Reaction R00549. No gene is listed for this step.
Step 9: FMN => FAD. Reaction R00161. No gene is listed for this step.

[NAD biosynthesis, aspartate => quinolinate => NAD (module M00115, partly present)]
Step 1: L-Aspartate => Iminoaspartate. L-Aspartate + Oxygen <=> Iminoaspartate + Hydrogen peroxide (R00481, EC 1.4.3.16). Catalysed by L-aspartate oxidase: MUK72_12765.
Step 2: Iminoaspartate => Quinolinate. Quinolinate + 2 H2O + Orthophosphate <=> Iminoaspartate + Glycerone phosphate (R04292, EC 2.5.1.72). Catalysed by quinolinate synthase: nadA (MUK72_12760).
Step 3: Quinolinate => Nicotinate D-ribonucleotide. Nicotinate D-ribonucleotide + Diphosphate + CO2 <=> Quinolinate + 5-Phospho-alpha-D-ribose 1-diphosphate (R03348, EC 2.4.2.19). Catalysed by nicotinate-nucleotide pyrophosphorylase (carboxylating): nadC (MUK72_12770).
Step 4: Nicotinate D-ribonucleotide => Deamino-NAD+. Reaction R03005. No gene is listed for this step.
Step 5: Deamino-NAD+ => NAD+. ATP + Deamino-NAD+ + Ammonia <=> AMP + Diphosphate + NAD+ (R00189, EC 6.3.1.5). Catalysed by NAD+ synthase: MUK72_01035, MUK72_03000.

[Pantothenate biosynthesis, valine/L-aspartate => pantothenate (module M00119, partly present)]
Step 1: L-Valine <=> 3-Methyl-2-oxobutanoic acid. L-Valine + 2-Oxoglutarate <=> 3-Methyl-2-oxobutanoic acid + L-Glutamate (R01214, EC 2.6.1.42). Catalysed by branched-chain amino acid aminotransferase: MUK72_00750, MUK72_07050.
Step 2: 3-Methyl-2-oxobutanoic acid => 2-Dehydropantoate. Reaction R01226 (panB), as in step 1 of module M00914.
Step 3: 2-Dehydropantoate => (R)-Pantoate. Reaction R02472 (MUK72_01820), as in step 2 of module M00914.
Step 4: New starting compound: L-Aspartate => beta-Alanine. L-Aspartate <=> beta-Alanine + CO2 (R00489, EC 4.1.1.11). Catalysed by aspartate 1-decarboxylase: MUK72_17160; tyrosine decarboxylase / aspartate 1-decarboxylase: mfnA (MUK72_05145).
Step 5: (R)-Pantoate + beta-Alanine => Pantothenate. Reaction R02473. No gene is listed for this step.

[Lipoic acid biosynthesis, plants and bacteria, octanoyl-ACP => dihydrolipoyl-E2/H (module M00881, partly present)]
Step 1: Octanoyl-[acp] => [Lipoyl-carrier protein E2]-N6-octanoyl-L-lysine. Reaction R12427. No gene is listed for this step.
Step 2: [Lipoyl-carrier protein E2]-N6-octanoyl-L-lysine => Enzyme N6-(dihydrolipoyl)lysine. [Lipoyl-carrier protein E2]-N6-octanoyl-L-lysine + [Fe-S] cluster scaffold protein carrying a [4Fe-4S]2+ cluster + 2 S-Adenosyl-L-methionine + 2 Reduced [2Fe-2S] ferredoxin + 8 H+ <=> Enzyme N6-(dihydrolipoyl)lysine + [Fe-S] cluster scaffold protein + 2 Hydrogen sulfide + 4 Fe2+ + 2 L-Methionine + 2 5'-Deoxyadenosine + 2 Oxidized [2Fe-2S] ferredoxin (R12423, EC 2.8.1.8). Catalysed by lipoyl synthase: lipA (MUK72_01200).
Step 3: From the substrate of step 1: Octanoyl-[acp] => [Glycine cleavage system H]-N6-octanoyl-L-lysine. Reaction R12428. No gene is listed for this step.
Step 4: [Glycine cleavage system H]-N6-octanoyl-L-lysine => Dihydrolipoylprotein. [Glycine cleavage system H]-N6-octanoyl-L-lysine + [Fe-S] cluster scaffold protein carrying a [4Fe-4S]2+ cluster + 2 S-Adenosyl-L-methionine + 2 Reduced [2Fe-2S] ferredoxin + 8 H+ <=> Dihydrolipoylprotein + [Fe-S] cluster scaffold protein + 2 Hydrogen sulfide + 4 Fe2+ + 2 L-Methionine + 2 5'-Deoxyadenosine + 2 Oxidized [2Fe-2S] ferredoxin (R12424, EC 2.8.1.8). Catalysed by lipoyl synthase: lipA.

[Further reactions]
L-Glutamate => L-Glutamyl-tRNA(Glu). tRNA(Glu) + L-Glutamate + ATP <=> L-Glutamyl-tRNA(Glu) + Diphosphate + AMP (R05578, EC 6.1.1.17). Catalysed by glutamyl-tRNA synthetase: MUK72_11735.
3-Ketoglutaryl-[acp] methyl ester => 3-Hydroxyglutaryl-[acp] methyl ester. 3-Ketoglutaryl-[acp] methyl ester + NADPH + H+ <=> 3-Hydroxyglutaryl-[acp] methyl ester + NADP+ (R10116, EC 1.1.1.100). Catalysed by 3-oxoacyl-[acyl-carrier protein] reductase: MUK72_02685, MUK72_03055, fabG (MUK72_04390).
3-Ketopimeloyl-[acp] methyl ester => 3-Hydroxypimeloyl-[acp] methyl ester. 3-Ketopimeloyl-[acp] methyl ester + NADPH + H+ <=> 3-Hydroxypimeloyl-[acp] methyl ester + NADP+ (R10120, EC 1.1.1.100). Catalysed by 3-oxoacyl-[acyl-carrier protein] reductase: MUK72_02685, MUK72_03055, fabG.
3-Hydroxy-L-kynurenine => 3-Hydroxyanthranilate. 3-Hydroxy-L-kynurenine + H2O <=> 3-Hydroxyanthranilate + L-Alanine (R02668, EC 3.7.1.3). Catalysed by kynureninase: kynU (MUK72_07415).
6-(Hydroxymethyl)-7,8-dihydropterin => Dihydropteroate. 6-(Hydroxymethyl)-7,8-dihydropterin + 4-Aminobenzoate <=> Dihydropteroate + H2O (R03066, EC 2.5.1.15). Catalysed by dihydropteroate synthase: folP (MUK72_08925).
6-Hydroxymethyl-7,8-dihydropterin diphosphate => Dihydropteroate. 6-Hydroxymethyl-7,8-dihydropterin diphosphate + 4-Aminobenzoate <=> Diphosphate + Dihydropteroate (R03067, EC 2.5.1.15). Catalysed by dihydropteroate synthase: folP.
UDP-glucose => UDP-glucuronate. UDP-glucose + H2O + 2 NAD+ <=> UDP-glucuronate + 2 NADH + 2 H+ (R00286, EC 1.1.1.22). Catalysed by UDPglucose 6-dehydrogenase: MUK72_01510.
Thiamin monophosphate => Thiamine. Thiamin monophosphate + H2O <=> Thiamine + Orthophosphate (R02135, EC 3.1.3.1). Catalysed by alkaline phosphatase: MUK72_09830.
7,8-Diaminononanoate => Dethiobiotin. ATP + 7,8-Diaminononanoate + CO2 <=> ADP + Orthophosphate + Dethiobiotin (R03182, EC 6.3.3.3). Catalysed by dethiobiotin synthetase: bioD.
L-Tyrosine => Tyramine. L-Tyrosine <=> Tyramine + CO2 (R00736, EC 4.1.1.25). Catalysed by tyrosine decarboxylase / aspartate 1-decarboxylase: mfnA.
3-Aminopropanal => beta-Alanine. 3-Aminopropanal + NAD+ + H2O <=> beta-Alanine + NADH + H+ (R00904, EC 1.2.1.3). Catalysed by aldehyde dehydrogenase (NAD+): MUK72_08750, MUK72_10350, MUK72_11595.
Dihydrolipoylprotein => Enzyme N6-(dihydrolipoyl)lysine. Dihydrolipoylprotein + Lipoyl-carrier protein E2 <=> Glycine cleavage system H + Enzyme N6-(dihydrolipoyl)lysine (R12432, EC 2.3.1.204). Catalysed by lipoyl-[GcvH]:protein N-lipoyltransferase: MUK72_00950.
D-Ribose 5-phosphate + D-Glyceraldehyde 3-phosphate + L-Glutamine => Pyridoxal phosphate. D-Ribose 5-phosphate + D-Glyceraldehyde 3-phosphate + L-Glutamine <=> Pyridoxal phosphate + L-Glutamate + 3 H2O + Orthophosphate (R10089, EC 4.3.3.6). Catalysed by pyridoxal 5'-phosphate synthase pdxS subunit: pdxS (MUK72_12595); pyridoxal 5'-phosphate synthase pdxT subunit: pdxT (MUK72_05435).
7,8-Dihydroneopterin 3'-triphosphate => 7,8-Dihydroneopterin. 7,8-Dihydroneopterin 3'-triphosphate + 3 H2O <=> 7,8-Dihydroneopterin + 3 Orthophosphate (R04620, EC 3.1.3.1). Catalysed by alkaline phosphatase: MUK72_09830; alkaline phosphatase D: MUK72_18110.
Heme => Heme O. Heme + H2O + trans,trans-Farnesyl diphosphate <=> Heme O + Diphosphate (R07411, EC 2.5.1.141). Catalysed by heme o synthase: MUK72_07460.
Heme O => Heme A. Heme O + H2O + 2 Acceptor <=> Heme A + 2 Reduced acceptor (R07412, EC 1.17.99.9). Catalysed by heme a synthase: MUK72_06220.
7,8-Dihydroneopterin 3'-triphosphate => 6-Pyruvoyltetrahydropterin. 7,8-Dihydroneopterin 3'-triphosphate <=> 6-Pyruvoyltetrahydropterin + Triphosphate (R04286, EC 4.2.3.12). Catalysed by 6-pyruvoyltetrahydropterin/6-carboxytetrahydropterin synthase: MUK72_14290, MUK72_18140.
4-Methyl-5-(2-phosphooxyethyl)thiazole + 4-Amino-5-hydroxymethyl-2-methylpyrimidine diphosphate => Thiamin monophosphate. 4-Amino-5-hydroxymethyl-2-methylpyrimidine diphosphate + 4-Methyl-5-(2-phosphooxyethyl)thiazole <=> Diphosphate + Thiamin monophosphate (R03223, EC 2.5.1.3). Catalysed by thiamine-phosphate pyrophosphorylase: thiE; hydroxymethylpyrimidine kinase / phosphomethylpyrimidine kinase / thiamine-phosphate diphosphorylase: thiD.
NAD+ => NADP+. ATP + NAD+ <=> ADP + NADP+ (R00104, EC 2.7.1.23). Catalysed by NAD+ kinase: MUK72_01630, MUK72_12345.
Thiamine => 5-(2-Hydroxyethyl)-4-methylthiazole + 4-Amino-5-hydroxymethyl-2-methylpyrimidine. Thiamine + H2O <=> 4-Amino-5-hydroxymethyl-2-methylpyrimidine + 5-(2-Hydroxyethyl)-4-methylthiazole + H+ (R02133, EC 3.5.99.2). Catalysed by thiaminase (transcriptional activator TenA): tenA (MUK72_08000), MUK72_16260.
4-Amino-5-hydroxymethyl-2-methylpyrimidine => 4-Amino-2-methyl-5-(phosphooxymethyl)pyrimidine. ATP + 4-Amino-5-hydroxymethyl-2-methylpyrimidine <=> ADP + 4-Amino-2-methyl-5-(phosphooxymethyl)pyrimidine (R03471, EC 2.7.1.49). Catalysed by hydroxymethylpyrimidine kinase / phosphomethylpyrimidine kinase / thiamine-phosphate diphosphorylase: thiD.
5-(2-Hydroxyethyl)-4-methylthiazole => 4-Methyl-5-(2-phosphooxyethyl)thiazole. ATP + 5-(2-Hydroxyethyl)-4-methylthiazole <=> ADP + 4-Methyl-5-(2-phosphooxyethyl)thiazole (R04448, EC 2.7.1.50). Catalysed by hydroxyethylthiazole kinase: thiM (MUK72_07880).
Enzyme N6-(dihydrolipoyl)lysine <=> Enzyme N6-(lipoyl)lysine. Enzyme N6-(dihydrolipoyl)lysine + NAD+ <=> Enzyme N6-(lipoyl)lysine + NADH + H+ (R07618, EC 1.8.1.4). Catalysed by dihydrolipoyl dehydrogenase: lpdA (MUK72_01225), lpdA (MUK72_16255).
L-Methionine => S-Adenosyl-L-methionine. Orthophosphate + Diphosphate + S-Adenosyl-L-methionine <=> ATP + L-Methionine + H2O (R00177, EC 2.5.1.6). Catalysed by S-adenosylmethionine synthetase: MUK72_11325.
Nicotinate => Nicotinate D-ribonucleotide. Nicotinate D-ribonucleotide + Diphosphate + ADP + Orthophosphate <=> Nicotinate + 5-Phospho-alpha-D-ribose 1-diphosphate + ATP + H2O + H+ (R01724, EC 6.3.4.21). Catalysed by nicotinate phosphoribosyltransferase: MUK72_00925.
Cob(I)alamin => Cobamide coenzyme. ATP + Cob(I)alamin <=> Triphosphate + Cobamide coenzyme (R01492, EC 2.5.1.17). Catalysed by cob(I)alamin adenosyltransferase: MUK72_09850; cob(I)alamin adenosyltransferase: MUK72_06645, MUK72_18175.
Octanoic acid => [Lipoyl-carrier protein E2]-N6-octanoyl-L-lysine. ATP + Octanoic acid + Lipoyl-carrier protein E2 <=> [Lipoyl-carrier protein E2]-N6-octanoyl-L-lysine + AMP + Diphosphate (R12429, EC 6.3.1.20). Catalysed by lipoate---protein ligase: MUK72_04920, MUK72_06050.

[Modules complete in this genome]
Adenine ribonucleotide biosynthesis, IMP => ADP,ATP (M00049)
De novo pyrimidine biosynthesis, glutamine (+ PRPP) => UMP (M00051)
Pyrimidine ribonucleotide biosynthesis, UMP => UDP/UTP,CDP/CTP (M00052)
C1-unit interconversion, prokaryotes (M00140)
F420 biosynthesis, archaea (M00378)
Heme biosynthesis, archaea, siroheme => heme (M00847)
Molybdenum cofactor biosynthesis, GTP => molybdenum cofactor (M00880)
Coenzyme A biosynthesis, archaea, 2-oxoisovalerate => 4-phosphopantoate => CoA (M00914)
Pyridoxal phosphate biosynthesis, R5P + glyceraldehyde-3P + glutamine => pyridoxal-P (M00916)
Biotin biosynthesis, BioU pathway, pimeloyl-ACP/CoA => biotin (M00950)
Thiamine biosynthesis, archaea, AIR (+ NAD+) => TMP/TPP (M00896)
